One subsystem of SRR9220652.asm1 (Gibbons-Lab/2021_microbiome_course_data), a genome-scale metabolic model of an organism or community that the file does not name: 3 reactions and 2 genes.
The model file names no subsystems; reactions are grouped by the subsystem or pathway that their identifiers have in BiGG, VMH, KEGG or MetaCyc, so a group may be only a fragment of its pathway.

- D-Glucose 6-phosphate -> 1D-myo-Inositol 1-phosphate in the cytosol. Myo Inositol 1 phosphate synthase (EC 5.5.1.4), encoded by k141_9_8.
- D-Glucose 6-phosphate <-> 1D-myo-Inositol 3-phosphate in the cytosol. 1D-myo-inositol-3-phosphate lyase (isomerizing) (EC 5.5.1.4), no gene assigned.
- H2O + 1D-myo-Inositol 3-phosphate -> Myo-Inositol + Phosphate in the cytosol. 1D-myo-Inositol 3-phosphate phosphohydrolase (EC 3.1.3.25), encoded by k141_40_50.

Subsystem: Inositol phosphate metabolism